One subsystem of AGORA2 Staphylococcus aureus M0460, a genome-scale metabolic model of Staphylococcus aureus M0460, version 2.01: 21 reactions and 21 genes.

1. aconitase (half-reaction A, Citrate hydro-lyase), EC 4.2.1.3
   Citrate <-> cis-Aconitate + H2O  (cytosol)
   Genes: B965_RS08000 and unknown gene

2. aconitase (half-reaction B, Isocitrate hydro-lyase), EC 4.2.1.3
   cis-Aconitate + H2O <-> Isocitrate  (cytosol)
   Genes: unknown gene and B965_RS08000

3. isocitrate dehydrogenase NAD irreversible
   Isocitrate + NAD+ -> 2-Oxoglutarate + CO2 + NADH  (cytosol)

4. 2-oxoglutarate synthase (rev), EC 1.2.7.3
   CO2 + Reduced ferredoxin + Succinyl-CoA <-> 2-Oxoglutarate + CoA + Oxidized ferredoxin + H+  (cytosol)
   Genes: B965_RS07695 or B965_RS07700

5. 2-oxoglutarate dehydrogenase, EC 1.2.4.2
   2-Oxoglutarate + H+ + Thiamine diphosphate -> 3-Carboxy-1-hydroxypropyl-ThPP + CO2  (cytosol)
   Genes: 1224932.3.847_12.peg or 1224932.3.848_11.peg

6. 3-Carboxy-1-hydroxypropyl-ThPP:lipoamide, EC 1.2.4.2
   3-Carboxy-1-hydroxypropyl-ThPP + lipoamide <-> S-Succinyldihydrolipoamide + Thiamine diphosphate  (cytosol)
   Genes: 1224932.3.847_12.peg or 1224932.3.848_11.peg

7. Isocitrate Dehydrogenase (NADP), EC 1.1.1.42
   Isocitrate + NADP+ -> 2-Oxoglutarate + CO2 + NADPH  (cytosol)
   Genes: 1224932.3.1127_7.peg

8. Oxaloacetate synthase, reversible, EC 2.3.3.1, 2.3.3.3, 4.1.3.7
   Citrate + CoA + H+ <-> Acetyl-CoA + H2O + Oxaloacetate  (cytosol)
   Genes: 1224932.3.1128.peg

9. Malate Dehydrogenase, EC 1.1.1.299, 1.1.1.37
   L-malate + NAD+ <-> H+ + NADH + Oxaloacetate  (cytosol)
   Genes: 1224932.3.2417_38.peg

10. phosphoenolpyruvate carboxykinase, EC 4.1.1.49
   ATP + Oxaloacetate -> ADP + CO2 + Phosphoenolpyruvate  (cytosol)
   Genes: 1224932.3.1218_20.peg

11. succinate dehyrdogenase, EC 1.3.99.1
   FADH2 + Ubiquinone-8 <-> FAD + Ubiquinol-8  (cytosol)
   Genes: (B965_RS06980 and B965_RS06975) or B965_RS06970

12. fumarate reductase, EC 1.3.99.1
   Fumarate + Ubiquinol-8 -> Ubiquinone-8 + Succinate  (cytosol)

13. succinate dehydrogenase, EC 1.3.5.2
   FAD + Succinate <-> FADH2 + Fumarate  (cytosol)
   Genes: B965_RS06970 and B965_RS06975 and B965_RS06980

14. Fumarase, EC 4.2.1.2
   Fumarate + H2O <-> L-malate  (cytosol)
   Genes: 1224932.3.1280_36.peg

15. (S)-Malate:FAD oxidoreductase, irreversible
   FAD + L-malate -> FADH2 + Oxaloacetate  (cytosol)
   Genes: B965_RS14570 or B965_RS13375

16. Malate dehydrogenase (ubiquinone 8 as acceptor), EC 1.1.5.4
   L-malate + Ubiquinone-8 -> Oxaloacetate + Ubiquinol-8  (cytosol)
   Genes: 1224932.3.1844_40.peg

17. Malate dehydrogenase (menaquinone 8 as acceptor), EC 1.1.5.4
   L-malate + Menaquinone 8 -> Menaquinol 8 + Oxaloacetate  (cytosol)
   Genes: 1224932.3.1844_40.peg

18. succinate dehydrogenase (irreversible), EC 1.3.5.2
   Ubiquinone-8 + Succinate -> Fumarate + Ubiquinol-8  (cytosol)
   Genes: 1224932.3.574_32.peg or 1224932.3.575_27.peg or 1224932.3.576_28.peg

19. succinate dehydrogenase (irreversible) (menaquinone8)
   Menaquinone 8 + Succinate -> Fumarate + Menaquinol 8  (cytosol)
   Genes: 1224932.3.574_32.peg or 1224932.3.575_27.peg or 1224932.3.576_28.peg

20. succinyl-CoA synthetase (ADP-forming), EC 6.2.1.5
   ATP + CoA + Succinate <-> ADP + phosphate + Succinyl-CoA  (cytosol)
   Genes: 1224932.3.677_21.peg or 1224932.3.678_20.peg

21. succinyl-CoA:enzyme N6-(dihydrolipoyl)lysine S-succinyltransferase, irreversible
   dihydrolipoamide + Succinyl-CoA -> S-Succinyldihydrolipoamide + CoA  (cytosol)
   Genes: 1224932.3.847_12.peg or 1224932.3.848_11.peg

Subsystem: Citric acid cycle